One subsystem of Burkholderiales bacterium 1_1_47 (cgj-tang/MAMBO_MCMC_run), a genome-scale metabolic model of Burkholderiales bacterium: 6 reactions and 15 genes.
The model file names no subsystems; reactions are grouped by the subsystem or pathway that their identifiers have in BiGG, VMH, KEGG or MetaCyc, so a group may be only a fragment of its pathway.

1. alanine racemase, EC 5.1.1.1
   L-alanine <-> D-alanine  (cytosol)
   Genes: 469610.4.peg.1732

2. D-alanine--D-alanine ligase (EC 6.3.2.4)
   2 D-alanine + ATP -> ADP + D-Alanyl-D-alanine + H+ + phosphate  (cytosol)
   Genes: 0000000.0.peg.2164

3. L-Asparagine amidohydrolase Alanine and aspartate metabolism / Cyanoamino acid metabolism / Nitrogen metabolism EC:3.5.1.1 EC:3.5.1.38
   L-asparagine + H2O -> L-aspartate(1-) + Ammonium  (cytosol)
   Genes: 469610.4.peg.1224 or 469610.4.peg.1892 or 469610.4.peg.368 or 469610.4.peg.41 or 469610.4.peg.658 or 469610.4.peg.936

4. argininosuccinate synthase, reversible, EC 6.3.4.5
   L-aspartate(1-) + ATP + L-citrulline <-> AMP + N(omega)-(L-Arginino)succinate + H+ + Diphosphate  (cytosol)
   Genes: 469610.4.peg.22

5. L-aspartase, EC 4.3.1.1
   L-aspartate(1-) -> Fumarate + Ammonium  (cytosol)
   Genes: 469610.4.peg.2410 or 469610.4.peg.911 or 469610.4.peg.931 or 469610.4.peg.941

6. aspartate transaminase, EC 2.6.1.1
   2-Oxoglutarate + L-aspartate(1-) <-> L-glutamate(1-) + Oxaloacetate  (cytosol)
   Genes: 469610.4.peg.1405 or 469610.4.peg.1595

Subsystem: Alanine and Aspartate Metabolism